AGORA2 Escherichia coli DEC11E: Fatty acid oxidation
Organism: Escherichia coli DEC11E
21 reactions and 18 genes.

1. acetyl-CoA C-acyltransferase (butanoyl-CoA) (r) (ACACT2r), EC 2.3.1.16
   Acetyl-CoA + Butanoyl-CoA ⇌ 3-Oxohexanoyl-CoA + CoA  (cytosol)
   Genes: (BD12_RS11200 or WP_000531954.1) or (BD12_RS11200 or BD12_RS08675 or WP_001206193.1 or WP_000656022.1)

2. acetyl-CoA C-acyltransferase (hexanoyl-CoA) (r) (ACACT3r), EC 2.3.1.16
   Acetyl-CoA + Hexanoyl-CoA (n-C6:0CoA) ⇌ 3-Oxooctanoyl-CoA + CoA  (cytosol)
   Genes: BD12_RS11200 or WP_000531954.1

3. acetyl-CoA C-acyltransferase (octanoyl-CoA) (r) (ACACT4r), EC 2.3.1.16
   Acetyl-CoA + Octanoyl-CoA (n-C8:0CoA) ⇌ 3-Oxodecanoyl-CoA + CoA  (cytosol)
   Genes: WP_000531954.1 or BD12_RS11200

4. acetyl-CoA C-acyltransferase (decanoyl-CoA) (r) (ACACT5r), EC 2.3.1.16
   Acetyl-CoA + Decanoyl-CoA (n-C10:0CoA) ⇌ 3-Oxododecanoyl-CoA + CoA  (cytosol)
   Genes: WP_000531954.1 or BD12_RS11200

5. acetyl-CoA C-acyltransferase (dodecanoyl-CoA) (r) (ACACT6r), EC 2.3.1.16
   Acetyl-CoA + Dodecanoyl-CoA (n-C12:0CoA) ⇌ 3-Oxotetradecanoyl-CoA + CoA  (cytosol)
   Genes: WP_000531954.1 or BD12_RS11200

6. acetyl-CoA C-acyltransferase (tetradecanoyl-CoA) (r) (ACACT7r), EC 2.3.1.16
   Acetyl-CoA + Tetradecanoyl-CoA (n-C14:0CoA) ⇌ 3-oxopalmitoyl-CoA(4-) + CoA  (cytosol)
   Genes: BD12_RS11200 or WP_000531954.1

7. O-Acylcarnitine acylhydrolase (ACAH)
   H2O + O-Acylcarnitine ⇌ R total + L-Carnitine + H+  (cytosol)
   Genes: BD12_RS19480 or WP_000815418.1

8. crotonobetainyl-CoA: carnitine CoA transferase (CRNCBCT), EC 2.8.3.21
   L-Carnitine + crotonobetainyl-CoA ⇌ L-Carnitinyl-CoA + crotonobetaine  (cytosol)
   Genes: BD12_RS23120

9. Butyrobetainyl-CoA conversion to crotonobetainyl-CoA (BBTCOAOX)
   gamma-butyrobetainyl-CoA + NAD+ ⇌ crotonobetainyl-CoA + H+ + NADH  (cytosol)

10. Acylcoa Hydrolase, Cis, Cis-11, 14-Eicosadienoyl Coenzyme A (CE4843HYDc)
   cis,cis-11,14-eicosadienoyl-CoA + H2O → CoA + Cis,Cis-11,14-Eicosadienoic Acid + H+  (cytosol)
   Genes: BD12_RS12060 or BD12_RS21590

11. (13Z,16Z)-Docosadi-13,16-enoyl-CoA hydrolase (DCOAH)
   (13Z,16Z)-Docosadi-13,16-enoyl-CoA + H2O ⇌ CoA + 13,16-Docosadienoic acid + 2 H+  (cytosol)
   Genes: BD12_RS12060 or BD12_RS21590

12. fatty-acyl-ACP hydrolase (FA80ACPHi), EC 3.1.2.21
   H2O + Octanoyl-ACP (n-C8:0ACP) → acyl carrier protein + H+ + octanoate (n-C8:0)  (cytosol)
   Genes: BD12_RS21590 or BD12_RS12060

13. Acetyl Coenzyme A Acp Transacylase (ACOATA), EC 2.3.1.38
   acyl carrier protein + Acetyl-CoA ⇌ Acetyl-ACP + CoA  (cytosol)
   Genes: BD12_RS17830 and BD12_RS17810

14. fatty-acyl-ACP hydrolase (FAACPH)
   Decanoyl-ACP (n-C10:0ACP) + H2O ⇌ acyl carrier protein + caprate + H+  (cytosol)
   Genes: BD12_RS12060 or BD12_RS21590

15. Malonyl Coenzyme A-Acp Transacylase (MCOATA), EC 2.3.1.85
   acyl carrier protein + Malonyl-CoA ⇌ CoA + Malonyl-[acyl-carrier protein]  (cytosol)
   Genes: BD12_RS17825

16. (3S)-3-Hydroxyacyl-CoA:NAD+ oxidoreductase (HACLCOAOR)
   (S)-3-Hydroxyacyl-CoA + NAD+ ⇌ 3-Oxoacyl-CoA + H+ + NADH  (cytosol)
   Genes: BD12_RS11205

17. Palmitoyl Coenzyme A Hydrolase (HMR_0366), EC 3.1.2.2
   clupanodonyl CoA + H2O → clupanodonic acid + CoA + H+  (cytosol)
   Genes: BD12_RS12060 or BD12_RS21590

18. Palmitoyl Coenzyme A Hydrolase (HMR_0382), EC 3.1.2.2
   11Z,14Z,17Z-Eicosatrienoyl Coenzyme A + H2O → 11,14,17-Eicosatrienoic acid + CoA + H+  (cytosol)
   Genes: BD12_RS12060 or BD12_RS21590

19. Palmitoyl Coenzyme A Hydrolase (HMR_0414), EC 3.1.2.2
   adrenyl coenzyme A + H2O → adrenic acid + CoA + H+  (cytosol)
   Genes: BD12_RS21590 or BD12_RS12060

20. Palmitoyl-CoA:retinol O-acyltransferase (PCOAAT)
   O2 + Palmitoyl-CoA (n-C16:0CoA) + All-trans-Retinol → Retinyl Palmitate + CoA + H2O  (cytosol)
   Genes: WP_000086722.1 or BD12_RS11415 or WP_000582985.1

21. (5-Glutamyl)-Peptide:Amino-Acid 5-Glutamyltransferase Arachidonic Acid Metabolism (r0641), EC 3.4.19.14
   H2O + leukotriene C4(2-) ⇌ L-glutamate + Leukotriene D4  (cytosol)
   Genes: WP_000513775.1